Phosphatidylcholine biosynthesis PC(15:1(11Z)/20:0) (PW002931)

Organism: Saccharomyces cerevisiae S288C
Source: YMDB

Reactions of these enzymes among the pathway's metabolites:
1. PE(15:1(11Z)/20:0) + S-Adenosylmethionine => PE-NMe(15:1(11Z)/20:0) + Hydrogen Ion + S-Adenosylhomocysteine; enzyme: Phosphatidylethanolamine N-methyltransferase (PEM1)
2. PE-NMe(15:1(11Z)/20:0) + S-Adenosylmethionine => PE-NMe2(15:1(11Z)/20:0) + S-Adenosylhomocysteine + Hydrogen Ion; enzyme: Methylene-fatty-acyl-phospholipid synthase (OPI3)
3. PE-NMe2(15:1(11Z)/20:0) + S-Adenosylmethionine => S-Adenosylhomocysteine + Hydrogen Ion + PC(15:1(11Z)/20:0); enzyme: Methylene-fatty-acyl-phospholipid synthase (OPI3)
4. PE-NMe(15:1(11Z)/20:0) + S-Adenosyl-L-methionine => PE-NMe2(15:1(11Z)/20:0) + S-Adenosylhomocysteine + hydron; enzyme: Methylene-fatty-acyl-phospholipid synthase (OPI3)
5. PE(15:1(11Z)/20:0) + S-Adenosyl-L-methionine => PE-NMe(15:1(11Z)/20:0) + hydron + S-Adenosylhomocysteine; enzyme: Phosphatidylethanolamine N-methyltransferase (PEM1)

Proteins:
Phosphatidylethanolamine N-methyltransferase (PEM1, YGR157W, P05374); Methylene-fatty-acyl-phospholipid synthase (OPI3, YJR073C, P05375)

Metabolites:
S-Adenosylhomocysteine; S-Adenosylmethionine; S-Adenosyl-L-methionine; hydron; PA(16:0/16:1(9Z)); PC(15:1(11Z)/20:0); PE-NMe2(15:1(11Z)/20:0); PE-NMe(15:1(11Z)/20:0); PE(15:1(11Z)/20:0)